MetaCyc:trans-lycopene biosynthesis II (oxygenic phototrophs and green sulfur bacteria) in an organism or community that the file does not name
Subsystem of Model Exported from COBRA Toolbox (emilpaulitz/PCM), a genome-scale metabolic model of an organism or community that the file does not name. It holds 3 reactions and 2 genes.

1. 7,9,7',9'-tetracis-lycopene cis-trans-isomerase (R07512), EC 5.2.1.13
   7,9,7',9'-tetracis-Lycopene + 8.28144 prot_Q9M9Y8 => Lycopene  (chloroplast)
   Genes: At1g06820
   Rhea 30971, 30972; KEGG R07512; MetaNetX MNXR111133
   Note: Imported from aragem model, gpr from Uniprot

2. 9,15,9'-tricis-zeta-carotene cis-trans-isomerase (R09655), EC 5.2.1.12
   9,15,9'-tricis-zeta-Carotene + 1.42176 prot_Q9SAC0 => 9,9'-dicis-zeta-Carotene  (chloroplast)
   Genes: At1g10830
   Rhea 30967, 30968; KEGG R09655; MetaNetX MNXR113069

3. 9,15,9'-tricis-zeta-carotene cis-trans-isomerase (reversible) (R09655_REV), EC 5.2.1.12
   9,9'-dicis-zeta-Carotene + 1.42176 prot_Q9SAC0 => 9,15,9'-tricis-zeta-Carotene  (chloroplast)
   Genes: At1g10830
   Rhea 30967, 30968; KEGG R09655; MetaNetX MNXR113069

Genes: At1g06820, At1g10830